One subsystem of SRR9206388.asm1 (Gibbons-Lab/2021_microbiome_course_data), a genome-scale metabolic model of an organism or community that the file does not name: 4 reactions and 2 genes.
The model file names no subsystems; reactions are grouped by the subsystem or pathway that their identifiers have in BiGG, VMH, KEGG or MetaCyc, so a group may be only a fragment of its pathway.

1. GDP mannose 6 dehydrogenase
   GDP-D-mannose + H2O + 2 NAD+ -> GDP D mannuronate + 3 H+ + 2 NADH  (cytosol)
   Genes: k141_544_47

2. Prealginate biosynthesis from KT2440
   5 GDP D mannuronate [cytosol] + H2O [cytosol] -> 5 GDP [cytosol] + 5 H+ [periplasm] + Prealginate KT2440 beta 1 4 linked copolymers of beta D mannuronic acid 5 units [periplasm]

3. O Acetylation of Alginate  5 units   acetyl coa dependent
   5 Acetyl-CoA [cytosol] + Prealginate KT2440 beta 1 4 linked copolymers of beta D mannuronic acid 5 units [periplasm] -> Alginate 5 units of D mannuronate completelly acetylated [periplasm] + 5 CoA [cytosol]
   Genes: k141_487_8

4. Alginate secretion  AlgE dependent
   Alginate 5 units of D mannuronate completelly acetylated [periplasm] -> Alginate 5 units of D mannuronate completelly acetylated [extracellular space]

Genes: k141_487_8, k141_544_47

Subsystem: Alginate biosynthesis